Folate biosynthesis in an organism or community that the file does not name
Subsystem of Peptostreptococcus_0 (cgj-tang/MAMBO_MCMC_run), a genome-scale metabolic model of an organism or community that the file does not name. It holds 10 reactions and 5 genes.
The model file names no subsystems; reactions are grouped by the subsystem or pathway that their identifiers have in BiGG, VMH, KEGG or MetaCyc, so a group may be only a fragment of its pathway.

- H2O + GTP → Formamidopyrimidine nucleoside triphosphate in the cytosol_0. GTP 7,8-8,9-dihydrolase (EC 3.5.4.16), encoded by kb|g.2613.peg.704.
- H2O + Formamidopyrimidine nucleoside triphosphate ⇌ Formate + H+ + 2,5-Diaminopyrimidine nucleoside triphosphate in the cytosol_0. Formamidopyrimidine nucleoside triphosphate 7,8-8,9-dihydrolase (EC 3.5.4.16), encoded by kb|g.2613.peg.704.
- 2,5-Diaminopyrimidine nucleoside triphosphate ⇌ 2,5-Diamino-6-(5'-triphosphoryl-3',4'-trihydroxy-2'-oxopentyl)- amino-4-oxopyrimidine in the cytosol_0. GTP 7,8-8,9-dihydrolase (EC 3.5.4.16), encoded by kb|g.2613.peg.704.
- 2,5-Diamino-6-(5'-triphosphoryl-3',4'-trihydroxy-2'-oxopentyl)- amino-4-oxopyrimidine → H2O + 7,8-Dihydroneopterin 3'-triphosphate in the cytosol_0. 2-Amino-4-hydroxy-6-(erythro-1,2,3-trihydroxypropyl) (EC 3.5.4.16), encoded by kb|g.2613.peg.704.
- 3 H2O + 7,8-Dihydroneopterin 3'-triphosphate → 3 Phosphate + 3 H+ + Dihydroneopterin in the cytosol_0. 2-Amino-4-hydroxy-6-(erythro-1,2,3-trihydroxypropyl) (EC 3.1.3.1), encoded by kb|g.2613.peg.160.
- ATP + L-Glutamate + Tetrahydrofolate → ADP + Phosphate + H+ + THF-L-glutamate in the cytosol_0. Tetrahydrofolate:L-glutamate gamma-ligase (ADP-forming) (EC 6.3.2.17), encoded by (kb|g.2613.peg.1702) and (kb|g.2613.peg.1702).
- ABEE + 6-hydroxymethyl dihydropterin ⇌ H2O + Dihydropteroate in the cytosol_0. 2-Amino-4-hydroxy-6-hydroxymethyl-7,8-dihydropteridine:4- (EC 2.5.1.15), encoded by kb|g.2613.peg.461.
- ATP + L-Glutamate + Dihydropteroate → ADP + Phosphate + H+ + Dihydrofolate in the cytosol_0. 7,8-dihydropteroate:L-glutamate ligase (ADP-forming) (EC 6.3.2.12, 6.3.2.17), encoded by (kb|g.2613.peg.1702) and (kb|g.2613.peg.1702).
- ATP + 6-hydroxymethyl dihydropterin ⇌ AMP + 2-Amino-4-hydroxy-6-hydroxymethyl-7-8-dihydropteridinediphosphate in the cytosol_0. ATP:2-amino-4-hydroxy-6-hydroxymethyl-7,8-dihydropteridine (EC 2.7.6.3), encoded by kb|g.2613.peg.770.
- ABEE + 2-Amino-4-hydroxy-6-hydroxymethyl-7-8-dihydropteridinediphosphate → PPi + Dihydropteroate in the cytosol_0. 2-Amino-4-hydroxy-6-hydroxymethyl-7,8-dihydropteridine- (EC 2.5.1.15), encoded by kb|g.2613.peg.461.

Genes: kb|g.2613.peg.704, kb|g.2613.peg.1702, kb|g.2613.peg.461, kb|g.2613.peg.770, kb|g.2613.peg.160